AGORA2 Streptococcus mutans TCI 173, a genome-scale metabolic model of Streptococcus mutans TCI 173: subsystems with one or two reactions

1. 4-oxalocrotonate tautomerase, EC 5.3.2.6
   2-Hydroxymuconate <-> 4-Oxalocrotonate  (cytosol)
   Genes: K97_RS0104820
2. 4-carboxymuconolactone decarboxylase, EC 4.1.1.44
   2-Carboxy-2,5-dihydro-5-oxofuran-2-acetate + H+ -> 5-Oxo-4,5-dihydrofuran-2-acetate + CO2  (cytosol)
   Genes: K97_RS0103035 or trpC
Subsystem: Benzoate degradation

1. 2-Isopentenyl-diphosphate:ATP delta2-isopentenyltransferase
   ATP + Dimethylallyl diphosphate + H+ <-> Isopentenyladenosine-5-triphosphate + Diphosphate  (cytosol)
   Genes: K97_RS0104275 or WP_002266936.1
2. 2-Isopentenyl-diphosphate:ADP delta2-isopentenyltransferase
   ADP + Dimethylallyl diphosphate + H+ <-> Isopnetenyladenosine-5-diphosphate + Diphosphate  (cytosol)
   Genes: K97_RS0104275 or WP_002266936.1
Subsystem: Zeatin biosynthesis

1. 3-Hydroxypropionyl-CoA hydro-lyase
   3-hydroxypropanoyl-CoA(4-) <-> H2O + acryloyl-CoA(4-)  (cytosol)
   Genes: WP_002266868.1
Subsystem: Carbon fixation pathways in prokaryotes

1. 4-Nitrophenyl phosphate phosphohydrolase, EC 3.1.3.1, 3.1.3.2, 3.1.3.41
   4-nitrophenyl phosphate(2-) + H2O -> H+ + phosphate + 4-Hydroxynitrobenzene, p-Nitrophenol  (cytosol)
   Genes: I6L88_RS05345
2. Acylamide aminohydrolase, EC 3.5.1.4
   Benzamide + H2O -> benzoate + Ammonium  (cytosol)
   Genes: K97_RS0108495
Subsystem: Aminobenzoate degradation

1. Acetyl-CoA:cortisol O-acetyltransferase
   Acetyl-CoA + cortisol <-> CoA + Hydrocortisone acetate  (cytosol)
   Genes: WP_002265713.1
Subsystem: Steroid metabolism

1. adenosylmethionine-8-amino-7-oxononanoate transaminase, EC 2.6.1.62
   8-Amino-7-oxononanoate + S-Adenosyl-L-methionine <-> S-Adenosyl-4-methylthio-2-oxobutanoate + 7,8-Diaminononanoate  (cytosol)
   Genes: K97_RS0101625
2. biotin-carboxyl-carrier-protein:carbon-dioxide ligase (ADP-forming)
   Holocarboxylase (biotin covalent bound to Lys residue of apoC) + ATP + Bicarbonate -> ADP + Carboxybiotin-carboxyl-carrier protein + H+ + phosphate  (cytosol)
   Genes: (unknown gene and K97_RS0106970 and K97_RS0107715 and K97_RS0107705) or WP_019320275.1
Subsystem: Biotin metabolism

1. biuret amidohydrolase
   Biuret + H2O <-> Allophanate + Ammonium  (cytosol)
   Genes: K97_RS0100645 or WP_002263599.1
2. Biuret amidohydrolase
   Biuret + H2O + H+ <-> CO2 + Ammonium + Urea  (cytosol)
   Genes: K97_RS0100645 or WP_002263599.1
Subsystem: Atrazine degradation

1. (3S)-citryl-CoA oxaloacetate-lyase (acetyl-CoA-forming)
   (3S)-Citryl-CoA <-> Acetyl-CoA + H+ + Oxaloacetate  (cytosol)
   Genes: WP_002266860.1
2. methyloxaloacetate carboxy-lyase (2-oxobutanoate-forming)
   2-Oxobutanoate + CO2 <-> H+ + Methyloxaloacetate  (cytosol)
   Genes: K97_RS0104135 or WP_002271087.1
Subsystem: C5-branched dibasic acid metabolism

1. 4-Carboxymethyl-4-methylbut-2-en-1,4-olide methylmutase
   4-Methylmuconolactone <-> 3-Methylmuconolactone  (cytosol)
   Genes: WP_019805795.1
Subsystem: Toluene degradation

1. formaldehyde dehydrogenase, EC 1.1.1, 1.1.1.284
   hydroxymethylglutathione + NAD+ <-> S-formylglutathionate(1-) + H+ + NADH  (cytosol)
   Genes: I6L88_RS09435 or K97_RS0100540
2. S-(hydroxymethyl)glutathione:NADP+ oxidoreductase, EC 1.1.1.284
   S-(hydroxymethyl)glutathione(1-) + NADP+ <-> S-formylglutathionate(1-) + H+ + NADPH  (cytosol)
   Genes: I6L88_RS09435 or K97_RS0100540
Subsystem: Methane metabolism

1. Glycodeoxycholate hydrolysis by bile salt hydrolase (EC 3.5.1.24)
   Glycodeoxycholic Acid + H2O -> deoxycholic acid + Glycine + H+  (extracellular space)
   Genes: I6L88_RS05615 or WP_019805877.1 or K97_RS0103045
2. Taurodeoxycholate hydrolysis by bile salt hydrolase (EC 3.5.1.24)
   H2O + Taurodeoxycholic acid -> deoxycholic acid + Taurine  (extracellular space)
   Genes: K97_RS0103045 or I6L88_RS05615 or WP_019805877.1
Subsystem: Bile acid metabolism

1. glutamyl-tRNA reductase, EC 1.2.1.70
   L-Glutamyl-tRNA(Glu) + H+ + NADPH -> L-Glutamate 1-semialdehyde + NADP+ + tRNA (Glu)  (cytosol)
2. Glutamyl-tRNA synthetase, EC 6.1.1.17
   ATP + L-glutamate + tRNA (Glu) -> AMP + L-Glutamyl-tRNA(Glu) + Diphosphate  (cytosol)
   Genes: K97_RS0101390
Subsystem: tRNA Charging

1. geranial:NAD+ oxidoreductase
   H2O + NAD+ + trans-Citral <-> Geranic acid + 2 H+ + NADH  (cytosol)
   Genes: K97_RS0104365 or I6L88_RS04405
Subsystem: Geraniol degradation

1. [Protein]-L-serine epimerase
   Protein serine <-> [Protein]-D-serine  (cytosol)
   Genes: racE or K97_RS0107625
2. ATP:protein-L-histidine N(pi)-phosphotransferase
   ATP + Protein histidine -> ADP + H+ + Protein N-pros-phosphohistidine  (cytosol)
   Genes: K97_RS0108680 or K97_RS0105775 or I6L88_RS00060
Subsystem: Histone phosphorylation

1. cis-2-Methyl-5-isopropylhexa-2,5-dienal dehydrogenase
   cis-2-Methyl-5-isopropylhexa-2,5-dienal + H2O + NAD+ <-> cis-2-Methyl-5-isopropylhexa-2,5-dienoic acid + 2 H+ + NADH  (cytosol)
   Genes: I6L88_RS04405 or K97_RS0104365
2. trans-2-Methyl-5-isopropylhexa-2,5-dienal dehydrogenase
   H2O + NAD+ + trans-2-Methyl-5-isopropylhexa-2,5-dienal <-> 2 H+ + NADH + trans-2-Methyl-5-isopropylhexa-2,5-dienoic acid  (cytosol)
   Genes: K97_RS0104365 or I6L88_RS04405
Subsystem: Limonene and pinene degradation

1. N-Methyl-2-oxoglutaramate methylamidohydrolase
   H2O + N-Methyl-2-oxoglutaramate <-> 2-Oxoglutarate + methylammonium  (cytosol)
   Genes: K97_RS0103115 or WP_002267497.1
Subsystem: Primary amine metabolism

1. (Z)-phenylacetaldehyde-oxime hydro-lyase
   (Z)-Phenylacetaldehyde oxime <-> Benzyl cyanide + H2O  (cytosol)
   Genes: WP_002267161.1 or K97_RS0108050
Subsystem: Cyanoamino acid metabolism

1. Inorganic Diphosphatase, EC 3.6.1.1
   H2O + Diphosphate -> H+ + 2 phosphate  (cytosol)
   Genes: K97_RS0107480 or I6L88_RS01335
Subsystem: Oxidative phosphorylation

1. RE1944, EC 2.3.1.65
   ATP + Lipoate <-> lipoyl-AMP(1-) + Diphosphate  (cytosol)
   Genes: K97_RS0100590
Subsystem: Lipoate metabolism

1. Sedoheptulose 1,7-bisphosphate 1-phosphohydrolase
   H2O + Sedoheptulose 1,7-bisphosphate -> phosphate + Sedoheptulose 7-phosphate  (cytosol)
   Genes: K97_RS0106555
Subsystem: Carbon fixation in photosynthetic organisms

1. Superoxide Dismutase, EC 1.15.1.1
   2 H+ + 2 superoxide -> Hydrogen peroxide + O2  (cytosol)
   Genes: K97_RS0102780
2. hydrogen peroxide reductase (thioredoxin), EC 1.11.1.7
   Hydrogen peroxide + Reduced thioredoxin -> 2 H2O + Oxidized thioredoxin  (cytosol)
   Genes: WP_002264478.1 or K97_RS0108210
Subsystem: ROS detoxification

1. Hypotaurine:NAD+ Oxidoreductase
   H2O + Hypotaurine + NAD+ <-> H+ + NADH + Taurine  (cytosol)
   Genes: WP_002264151.1
2. L-arginine:taurine amidinotransferase
   L-arginine + Taurine <-> Ornithine + Taurocyamine  (cytosol)
   Genes: K97_RS0102155
Subsystem: Taurine and hypotaurine metabolism

1. triphosphoribosyl-dephospho-CoA synthase
   ATP + Dephospho-CoA + H+ <-> Adenine + 2-(5-triphosphoribosyl)-3-dephospho-CoA  (cytosol)
   Genes: K97_RS0103790 or K97_RS0107420 or WP_002266834.1
Subsystem: Others

1. ATP:Pantothenate 4-Phosphotransferase, EC 2.7.1.33
   N-[(R)-pantothenoyl]-L-cysteinate + ATP <-> N-((R)-4-Phosphopantothenoyl)-L-cysteine + ADP + H+  (cytosol)
   Genes: K97_RS0105000
Subsystem: CoA catabolism

1. Alcohol Dehydrogenase Bile Acid Biosynthesis
   NAD+ + 5beta-cholestane-3alpha,7alpha,26-triol <-> H+ + NADH + 3alpha,7alpha-dihydroxy-5beta-cholestan-26-al  (cytosol)
   Genes: K97_RS0108205 or K97_RS0100660
Subsystem: Bile acid synthesis